One subsystem of Path2Models BMID000000141522, a genome-scale metabolic model of Escherichia coli O55:H7 (strain CB9615 / EPEC): 1 reaction.
The model assigns no subsystems; reactions are grouped by the KEGG pathway of their KEGG reaction, so a group may be only a fragment of its pathway. Arrows are two-way because the pipeline did not curate directions.

reaction | equation | compartment | EC | gene rule | PMID
Glycocholate amidohydrolase | glycocholate + H2O <-> glycine + cholate | intracellular | 3.5.1.24 | - | -

Subsystem: Primary bile acid biosynthesis